Folate biosynthesis in an organism or community that the file does not name
Subsystem of TBhypo3463 (celawson87/reverseEcology), a genome-scale metabolic model of an organism or community that the file does not name. It holds 10 reactions and 7 genes.
The model file names no subsystems; reactions are grouped by the subsystem or pathway that their identifiers have in BiGG, VMH, KEGG or MetaCyc, so a group may be only a fragment of its pathway.

1. GTP 7,8-8,9-dihydrolase (rxn00302_c), EC 3.5.4.16
   H2O + GTP → Formamidopyrimidine nucleoside triphosphate  (cytosol)
   Genes: TBhypo3463_CDS_2085

2. Formamidopyrimidine nucleoside triphosphate 7,8-8,9-dihydrolase (rxn03419_c), EC 3.5.4.16
   H2O + Formamidopyrimidine nucleoside triphosphate ⇌ Formate + H+ + 2,5-Diaminopyrimidine nucleoside triphosphate  (cytosol)
   Genes: TBhypo3463_CDS_2085

3. GTP 7,8-8,9-dihydrolase (rxn03421_c), EC 3.5.4.16
   2,5-Diaminopyrimidine nucleoside triphosphate ⇌ 2,5-Diamino-6-(5'-triphosphoryl-3',4'-trihydroxy-2'-oxopentyl)- amino-4-oxopyrimidine  (cytosol)
   Genes: TBhypo3463_CDS_2085

4. 2-Amino-4-hydroxy-6-(erythro-1,2,3-trihydroxypropyl) (rxn03174_c), EC 3.5.4.16
   2,5-Diamino-6-(5'-triphosphoryl-3',4'-trihydroxy-2'-oxopentyl)- amino-4-oxopyrimidine → H2O + 7,8-Dihydroneopterin 3'-triphosphate  (cytosol)
   Genes: TBhypo3463_CDS_2085

5. 2-Amino-4-hydroxy-6-hydroxymethyl-7,8-dihydropteridine:4- (rxn02200_c), EC 2.5.1.15
   ABEE + 6-hydroxymethyl dihydropterin ⇌ H2O + Dihydropteroate  (cytosol)
   Genes: TBhypo3463_CDS_2084

6. 7,8-dihydropteroate:L-glutamate ligase (ADP-forming) (rxn01603_c), EC 6.3.2.12, 6.3.2.17
   ATP + L-Glutamate + Dihydropteroate → ADP + Phosphate + H+ + Dihydrofolate  (cytosol)
   Genes: TBhypo3463_CDS_2186 and TBhypo3463_CDS_2186

7. ATP:2-amino-4-hydroxy-6-hydroxymethyl-7,8-dihydropteridine (rxn02503_c), EC 2.7.6.3
   ATP + 6-hydroxymethyl dihydropterin ⇌ AMP + 2-Amino-4-hydroxy-6-hydroxymethyl-7-8-dihydropteridinediphosphate  (cytosol)
   Genes: TBhypo3463_CDS_2082

8. 2-Amino-4-hydroxy-6-hydroxymethyl-7,8-dihydropteridine- (rxn02201_c), EC 2.5.1.15
   ABEE + 2-Amino-4-hydroxy-6-hydroxymethyl-7-8-dihydropteridinediphosphate → PPi + Dihydropteroate  (cytosol)
   Genes: TBhypo3463_CDS_2084

9. chorismate:L-glutamine aminotransferase (rxn01257_c), EC 2.6.1.85
   L-Glutamine + Chorismate ⇌ L-Glutamate + ADC  (cytosol)
   Genes: TBhypo3463_CDS_2424 or (TBhypo3463_CDS_1647 or TBhypo3463_CDS_2151) or (TBhypo3463_CDS_1647 or TBhypo3463_CDS_2151)

10. Tetrahydrofolate:L-glutamate gamma-ligase (ADP-forming) (rxn00689_c), EC 6.3.2.17
   ATP + L-Glutamate + Tetrahydrofolate → ADP + Phosphate + H+ + THF-L-glutamate  (cytosol)
   Genes: TBhypo3463_CDS_2186 and TBhypo3463_CDS_2186